A KEGG organism pathway
Organism: Leclercia sp. J807 (Prokaryotes > Bacteria > Enterobacteria > Leclercia)
Derived from the reference map by orthology, which does not show that the pathway is active here.

[Reaction sequence 1 (genes listed for only part of it)]
Step 1: Palmitoyl-CoA => trans-Hexadec-2-enoyl-CoA. Palmitoyl-CoA + FAD <=> trans-Hexadec-2-enoyl-CoA + FADH2 (R01279, EC 1.3.99.-). Catalysed by acyl-CoA dehydrogenase: GNG26_04050.
Step 2: trans-Hexadec-2-enoyl-CoA <=> (S)-3-Hydroxyhexadecanoyl-CoA. (S)-3-Hydroxyhexadecanoyl-CoA <=> trans-Hexadec-2-enoyl-CoA + H2O (R04738, EC 4.2.1.17). Catalysed by enoyl-CoA hydratase: GNG26_12295; 3-hydroxyacyl-CoA dehydrogenase / enoyl-CoA hydratase / 3-hydroxybutyryl-CoA epimerase: fadJ (GNG26_15875); 3-hydroxyacyl-CoA dehydrogenase / enoyl-CoA hydratase / 3-hydroxybutyryl-CoA epimerase / enoyl-CoA isomerase: fadB (GNG26_21115).
Step 3: (S)-3-Hydroxyhexadecanoyl-CoA <=> 3-Oxopalmitoyl-CoA. (S)-3-Hydroxyhexadecanoyl-CoA + NAD+ <=> 3-Oxopalmitoyl-CoA + NADH + H+ (R04737, EC 1.1.1.35). Catalysed by 3-hydroxyacyl-CoA dehydrogenase / enoyl-CoA hydratase / 3-hydroxybutyryl-CoA epimerase: fadJ; 3-hydroxyacyl-CoA dehydrogenase / enoyl-CoA hydratase / 3-hydroxybutyryl-CoA epimerase / enoyl-CoA isomerase: fadB.
Step 4: 3-Oxopalmitoyl-CoA <=> Tetradecanoyl-CoA + Acetyl-CoA. Tetradecanoyl-CoA + Acetyl-CoA <=> CoA + 3-Oxopalmitoyl-CoA (R03991, EC 2.3.1.16). Catalysed by acetyl-CoA acyltransferase: fadI (GNG26_15880), fadA (GNG26_21120).
Step 5: Tetradecanoyl-CoA => trans-Tetradec-2-enoyl-CoA. Tetradecanoyl-CoA + FAD <=> trans-Tetradec-2-enoyl-CoA + FADH2 (R03990, EC 1.3.99.-). Catalysed by acyl-CoA dehydrogenase: GNG26_04050.
Step 6: trans-Tetradec-2-enoyl-CoA <=> (S)-3-Hydroxytetradecanoyl-CoA. (S)-3-Hydroxytetradecanoyl-CoA <=> trans-Tetradec-2-enoyl-CoA + H2O (R04740, EC 4.2.1.17). Catalysed by enoyl-CoA hydratase: GNG26_12295; 3-hydroxyacyl-CoA dehydrogenase / enoyl-CoA hydratase / 3-hydroxybutyryl-CoA epimerase: fadJ; 3-hydroxyacyl-CoA dehydrogenase / enoyl-CoA hydratase / 3-hydroxybutyryl-CoA epimerase / enoyl-CoA isomerase: fadB.
Step 7: (S)-3-Hydroxytetradecanoyl-CoA <=> 3-Oxotetradecanoyl-CoA. (S)-3-Hydroxytetradecanoyl-CoA + NAD+ <=> 3-Oxotetradecanoyl-CoA + NADH (R04739, EC 1.1.1.35). Catalysed by 3-hydroxyacyl-CoA dehydrogenase / enoyl-CoA hydratase / 3-hydroxybutyryl-CoA epimerase: fadJ; 3-hydroxyacyl-CoA dehydrogenase / enoyl-CoA hydratase / 3-hydroxybutyryl-CoA epimerase / enoyl-CoA isomerase: fadB.
Step 8: 3-Oxotetradecanoyl-CoA <=> Lauroyl-CoA + Acetyl-CoA. Lauroyl-CoA + Acetyl-CoA <=> CoA + 3-Oxotetradecanoyl-CoA (R03858, EC 2.3.1.16). Catalysed by acetyl-CoA acyltransferase: fadI, fadA.
Step 9: Lauroyl-CoA => 2-trans-Dodecenoyl-CoA. Lauroyl-CoA + FAD <=> 2-trans-Dodecenoyl-CoA + FADH2 (R03857, EC 1.3.99.-). Catalysed by acyl-CoA dehydrogenase: GNG26_04050.
Step 10: 2-trans-Dodecenoyl-CoA <=> (S)-3-Hydroxydodecanoyl-CoA. (S)-3-Hydroxydodecanoyl-CoA <=> 2-trans-Dodecenoyl-CoA + H2O (R04170, EC 4.2.1.17). Catalysed by enoyl-CoA hydratase: GNG26_12295; 3-hydroxyacyl-CoA dehydrogenase / enoyl-CoA hydratase / 3-hydroxybutyryl-CoA epimerase: fadJ; 3-hydroxyacyl-CoA dehydrogenase / enoyl-CoA hydratase / 3-hydroxybutyryl-CoA epimerase / enoyl-CoA isomerase: fadB.
Step 11: (S)-3-Hydroxydodecanoyl-CoA <=> 3-Oxododecanoyl-CoA. (S)-3-Hydroxydodecanoyl-CoA + NAD+ <=> 3-Oxododecanoyl-CoA + NADH + H+ (R04741, EC 1.1.1.35). Catalysed by 3-hydroxyacyl-CoA dehydrogenase / enoyl-CoA hydratase / 3-hydroxybutyryl-CoA epimerase: fadJ; 3-hydroxyacyl-CoA dehydrogenase / enoyl-CoA hydratase / 3-hydroxybutyryl-CoA epimerase / enoyl-CoA isomerase: fadB.
Step 12: 3-Oxododecanoyl-CoA <=> Decanoyl-CoA + Acetyl-CoA. Decanoyl-CoA + Acetyl-CoA <=> CoA + 3-Oxododecanoyl-CoA (R04742, EC 2.3.1.16). Catalysed by acetyl-CoA acyltransferase: fadI, fadA.
Step 13: Decanoyl-CoA => trans-Dec-2-enoyl-CoA. Decanoyl-CoA + FAD <=> trans-Dec-2-enoyl-CoA + FADH2 (R04754, EC 1.3.99.-). Catalysed by acyl-CoA dehydrogenase: GNG26_04050.
Step 14: trans-Dec-2-enoyl-CoA <=> (S)-Hydroxydecanoyl-CoA. (S)-Hydroxydecanoyl-CoA <=> trans-Dec-2-enoyl-CoA + H2O (R04744, EC 4.2.1.17). Catalysed by enoyl-CoA hydratase: GNG26_12295; 3-hydroxyacyl-CoA dehydrogenase / enoyl-CoA hydratase / 3-hydroxybutyryl-CoA epimerase: fadJ; 3-hydroxyacyl-CoA dehydrogenase / enoyl-CoA hydratase / 3-hydroxybutyryl-CoA epimerase / enoyl-CoA isomerase: fadB.
Step 15: (S)-Hydroxydecanoyl-CoA <=> 3-Oxodecanoyl-CoA. Reaction R04743. No gene is listed for this step.
Step 16: 3-Oxodecanoyl-CoA <=> Octanoyl-CoA + Acetyl-CoA. Octanoyl-CoA + Acetyl-CoA <=> CoA + 3-Oxodecanoyl-CoA (R03778, EC 2.3.1.16). Catalysed by acetyl-CoA acyltransferase: fadI, fadA.
Step 17: Octanoyl-CoA => trans-Oct-2-enoyl-CoA. Octanoyl-CoA + FAD <=> trans-Oct-2-enoyl-CoA + FADH2 (R03777, EC 1.3.99.-). Catalysed by acyl-CoA dehydrogenase: GNG26_04050.
Step 18: trans-Oct-2-enoyl-CoA <=> (S)-3-Hydroxyoctanoyl-CoA. (S)-3-Hydroxyoctanoyl-CoA <=> trans-Oct-2-enoyl-CoA + H2O (R04746, EC 4.2.1.17). Catalysed by enoyl-CoA hydratase: GNG26_12295; 3-hydroxyacyl-CoA dehydrogenase / enoyl-CoA hydratase / 3-hydroxybutyryl-CoA epimerase: fadJ; 3-hydroxyacyl-CoA dehydrogenase / enoyl-CoA hydratase / 3-hydroxybutyryl-CoA epimerase / enoyl-CoA isomerase: fadB.
Step 19: (S)-3-Hydroxyoctanoyl-CoA <=> 3-Oxooctanoyl-CoA. (S)-3-Hydroxyoctanoyl-CoA + NAD+ <=> 3-Oxooctanoyl-CoA + NADH + H+ (R04745, EC 1.1.1.35). Catalysed by 3-hydroxyacyl-CoA dehydrogenase / enoyl-CoA hydratase / 3-hydroxybutyryl-CoA epimerase: fadJ; 3-hydroxyacyl-CoA dehydrogenase / enoyl-CoA hydratase / 3-hydroxybutyryl-CoA epimerase / enoyl-CoA isomerase: fadB.
Step 20: 3-Oxooctanoyl-CoA <=> Hexanoyl-CoA + Acetyl-CoA. Hexanoyl-CoA + Acetyl-CoA <=> CoA + 3-Oxooctanoyl-CoA (R04747, EC 2.3.1.16). Catalysed by acetyl-CoA acyltransferase: fadI, fadA.
Step 21: Hexanoyl-CoA => trans-Hex-2-enoyl-CoA. Hexanoyl-CoA + FAD <=> trans-Hex-2-enoyl-CoA + FADH2 (R04751, EC 1.3.99.-). Catalysed by acyl-CoA dehydrogenase: GNG26_04050.
Step 22: trans-Hex-2-enoyl-CoA <=> (S)-Hydroxyhexanoyl-CoA. (S)-Hydroxyhexanoyl-CoA <=> trans-Hex-2-enoyl-CoA + H2O (R04749, EC 4.2.1.17). Catalysed by enoyl-CoA hydratase: GNG26_12295; 3-hydroxyacyl-CoA dehydrogenase / enoyl-CoA hydratase / 3-hydroxybutyryl-CoA epimerase: fadJ; 3-hydroxyacyl-CoA dehydrogenase / enoyl-CoA hydratase / 3-hydroxybutyryl-CoA epimerase / enoyl-CoA isomerase: fadB.
Step 23: (S)-Hydroxyhexanoyl-CoA <=> 3-Oxohexanoyl-CoA. (S)-Hydroxyhexanoyl-CoA + NAD+ <=> 3-Oxohexanoyl-CoA + NADH + H+ (R04748, EC 1.1.1.35). Catalysed by 3-hydroxyacyl-CoA dehydrogenase / enoyl-CoA hydratase / 3-hydroxybutyryl-CoA epimerase: fadJ; 3-hydroxyacyl-CoA dehydrogenase / enoyl-CoA hydratase / 3-hydroxybutyryl-CoA epimerase / enoyl-CoA isomerase: fadB.
Step 24: 3-Oxohexanoyl-CoA <=> Butanoyl-CoA + Acetyl-CoA. Acetyl-CoA + Butanoyl-CoA <=> CoA + 3-Oxohexanoyl-CoA (R01177, EC 2.3.1.16, 2.3.1.9). Catalysed by acetyl-CoA C-acetyltransferase: GNG26_18075; acetyl-CoA acyltransferase: fadI, fadA.
Step 25: Butanoyl-CoA => Crotonoyl-CoA. Butanoyl-CoA + FAD <=> FADH2 + Crotonoyl-CoA (R01175, EC 1.3.99.-). Catalysed by acyl-CoA dehydrogenase: GNG26_04050.
Step 26: Crotonoyl-CoA <=> (S)-3-Hydroxybutanoyl-CoA. (S)-3-Hydroxybutanoyl-CoA <=> Crotonoyl-CoA + H2O (R03026, EC 4.2.1.17). Catalysed by enoyl-CoA hydratase: GNG26_12295; 3-hydroxyacyl-CoA dehydrogenase / enoyl-CoA hydratase / 3-hydroxybutyryl-CoA epimerase: fadJ; 3-hydroxyacyl-CoA dehydrogenase / enoyl-CoA hydratase / 3-hydroxybutyryl-CoA epimerase / enoyl-CoA isomerase: fadB.
Step 27: (S)-3-Hydroxybutanoyl-CoA <=> Acetoacetyl-CoA. (S)-3-Hydroxybutanoyl-CoA + NAD+ <=> Acetoacetyl-CoA + NADH + H+ (R01975, EC 1.1.1.35). Catalysed by 3-hydroxyacyl-CoA dehydrogenase / enoyl-CoA hydratase / 3-hydroxybutyryl-CoA epimerase: fadJ; 3-hydroxyacyl-CoA dehydrogenase / enoyl-CoA hydratase / 3-hydroxybutyryl-CoA epimerase / enoyl-CoA isomerase: fadB.
Step 28: Acetoacetyl-CoA <=> Acetyl-CoA. 2 Acetyl-CoA <=> CoA + Acetoacetyl-CoA (R00238, EC 2.3.1.16, 2.3.1.9). Catalysed by acetyl-CoA C-acetyltransferase: GNG26_18075; acetyl-CoA acyltransferase: fadI, fadA.

[Further reactions]
- Hexadecanoic acid <=> Palmitoyl-CoA. ATP + Hexadecanoic acid + CoA <=> AMP + Palmitoyl-CoA + Diphosphate (R01280, EC 6.2.1.3). Catalysed by long-chain-fatty-acid---CoA ligase: fadD (GNG26_13475).
- (S)-3-Hydroxybutanoyl-CoA <=> (R)-3-Hydroxybutanoyl-CoA (R03276, EC 5.1.2.3). Catalysed by 3-hydroxyacyl-CoA dehydrogenase / enoyl-CoA hydratase / 3-hydroxybutyryl-CoA epimerase: fadJ; 3-hydroxyacyl-CoA dehydrogenase / enoyl-CoA hydratase / 3-hydroxybutyryl-CoA epimerase / enoyl-CoA isomerase: fadB.
- Acyl-carrier protein + Long-chain fatty acid <=> Long-chain acyl-[acyl-carrier protein]. ATP + Long-chain fatty acid + Acyl-carrier protein <=> AMP + Diphosphate + Long-chain acyl-[acyl-carrier protein] (R01406, EC 6.2.1.20). Catalysed by acyl-[acyl-carrier-protein]-phospholipid O-acyltransferase / long-chain-fatty-acid--[acyl-carrier-protein] ligase: GNG26_17970.
- cis,cis-3,6-Dodecadienoyl-CoA <=> trans,cis-Lauro-2,6-dienoyl-CoA (R04756, EC 5.3.3.8). Catalysed by 3-hydroxyacyl-CoA dehydrogenase / enoyl-CoA hydratase / 3-hydroxybutyryl-CoA epimerase / enoyl-CoA isomerase: fadB.
- Primary alcohol <=> Aldehyde. Primary alcohol + NAD+ <=> Aldehyde + NADH + H+ (R00623, EC 1.1.1.1). Catalysed by S-(hydroxymethyl)glutathione dehydrogenase / alcohol dehydrogenase: GNG26_11865; acetaldehyde dehydrogenase / alcohol dehydrogenase: adhE (GNG26_12965); alcohol dehydrogenase, propanol-preferring: adhP (GNG26_11235); alcohol dehydrogenase: fucO (GNG26_21985).
- Aldehyde <=> Fatty acid. Aldehyde + NAD+ + H2O <=> Fatty acid + NADH + H+ (R00631, EC 1.2.1.3). Catalysed by aldehyde dehydrogenase (NAD+): GNG26_02560.
- Oxidized rubredoxin => Reduced rubredoxin. 2 Reduced rubredoxin + NAD+ + H+ <=> 2 Oxidized rubredoxin + NADH (R02000, EC 1.18.1.3). Catalysed by 3-phenylpropionate/trans-cinnamate dioxygenase ferredoxin reductase component: GNG26_18335.

The pathway described above: Fatty acid degradation - Leclercia sp. J807
KEGG pathway lea00071
Class: Metabolism > Lipid metabolism

[Modules complete in this genome]
- beta-Oxidation, acyl-CoA synthesis (M00086)
- beta-Oxidation (M00087)
